output (mishakula-group/BioEMMA_article): methyl indole-3-acetate interconversion
Organism: an organism or community that the file does not name
7 reactions and 1 gene.

- H2O + Retinol palmitate <=> H+ + Palmitate + Retinol in the cytosol. Retinyl-palmitate palmitohydrolase (EC 3.1.1.1), encoded by GJPNBCKF_03760.
- H2O + Cocaine <=> H+ + Benzoate + Methyl ecgonine in the cytosol. cocaine benzoylhydrolase (EC 3.1.1.1), encoded by GJPNBCKF_03760.
- H2O + Lidocaine <=> H+ + 2,6-DMA + N,N-Diethylglycine in the cytosol. Lidocaine amidohydrolase (EC 3.1.1.1), encoded by GJPNBCKF_03760.
- H2O + Monoethylglycinexylidide <=> H+ + 2,6-DMA + N-Ethylglycine in the cytosol. Monoethylglycinexylidide amidohydrolase (EC 3.1.1.1), encoded by GJPNBCKF_03760.
- H2O + Capecitabine => CO2 + 5'-Deoxy-5-fluorocytidine + 1-Pentanol in the cytosol. capecitabine hydrolase (EC 3.1.1.1), encoded by GJPNBCKF_03760.
- H2O + Irinotecan <=> H+ + SN-38 + 1,4'-Bipiperidine-1'-carboxylic acid in the cytosol. rxn12028 (EC 3.1.1.1), encoded by GJPNBCKF_03760.
- H2O + NPC <=> H+ + SN-38 + 4-Amino-1-piperidinecarboxylic acid in the cytosol. rxn12030 (EC 3.1.1.1), encoded by GJPNBCKF_03760.